tRNA charging in an organism or community that the file does not name
Subsystem of iTpar (maureencarey/paradigm), a genome-scale metabolic model of an organism or community that the file does not name. It holds 21 reactions and 3 genes.
The model file names no subsystems; reactions are grouped by the subsystem or pathway that their identifiers have in BiGG, VMH, KEGG or MetaCyc, so a group may be only a fragment of its pathway.

1. Alanyl-tRNA synthetase (ALATRS), EC 6.1.1.7
   L-Alanine + ATP + TRNA(Ala) => L-Alanyl-tRNA(Ala) + AMP + Diphosphate  (cytoplasm)

2. Arginyl-tRNA synthetase (ARGTRS), EC 6.1.1.19
   L-Arginine + ATP + TRNA(Arg) => AMP + L-Arginyl-tRNA(Arg) + Diphosphate  (cytoplasm)
   Genes: TP01_1024

3. Aspartyl-tRNA synthetase (ASPTRS), EC 6.1.1.23, 6.1.1.12
   L-Aspartate + ATP + TRNA(Asp) => AMP + L-Aspartyl-tRNA(Asp) + Diphosphate  (cytoplasm)

4. Lysyl-tRNA synthetase (LYSTRS), EC 6.1.1.6
   ATP + L-Lysine + TRNA(Lys) => AMP + L-Lysine-tRNA (Lys) + Diphosphate  (cytoplasm)

5. Valyl-tRNA synthetase (VALTRS), EC 6.1.1.9
   ATP + TRNA(Val) + L-Valine => AMP + Diphosphate + L-Valyl-tRNA(Val)  (cytoplasm)

6. Phenylalanyl-tRNA synthetase (PHETRS), EC 6.1.1.20
   ATP + L-Phenylalanine + TRNA(Phe) => AMP + L-Phenylalanyl-tRNA(Phe) + Diphosphate  (cytoplasm)

7. Cysteinyl-tRNA synthetase (CYSTRS), EC 6.1.1.16, 6.1.1.15
   ATP + L-Cysteine + TRNA(Cys) => AMP + L-Cysteinyl-tRNA(Cys) + Diphosphate  (cytoplasm)

8. Leucyl-tRNA synthetase (LEUTRS), EC 6.1.1.4
   ATP + L-Leucine + TRNA(Leu) => AMP + L-Leucyl-tRNA(Leu) + Diphosphate  (cytoplasm)

9. Methionyl-tRNA synthetase (METTRS), EC 6.1.1.10
   ATP + L-Methionine + TRNA(Met) => AMP + L-Methionyl-tRNA (Met) + Diphosphate  (cytoplasm)

10. Threonyl-tRNA synthetase (THRTRS), EC 6.1.1.3
   ATP + L-Threonine + TRNA(Thr) => AMP + Diphosphate + L-Threonyl-tRNA(Thr)  (cytoplasm)

11. Tryptophanyl-tRNA synthetase (TRPTRS), EC 6.1.1.2
   ATP + TRNA(Trp) + L-Tryptophan => AMP + Diphosphate + L-Tryptophanyl-tRNA(Trp)  (cytoplasm)

12. Asparaginyl-tRNA synthetase (ASNTRS), EC 6.1.1.22
   L-Asparagine + ATP + TRNA Asn => AMP + L-Asparaginyl-tRNA(Asn) + Diphosphate  (cytoplasm)

13. Glutaminyl-tRNA synthetase (GLNTRS), EC 6.1.1.18
   ATP + L-Glutamine + TRNA(Gln) => AMP + L-Glutaminyl-tRNA(Gln) + Diphosphate  (cytoplasm)

14. Glycyl-tRNA synthetase (GLYTRS), EC 6.1.1.14
   ATP + Glycine + TRNA(Gly) => AMP + Glycyl-tRNA(Gly) + Diphosphate  (cytoplasm)

15. Histidyl-tRNA synthetase (HISTRS), EC 6.1.1.21
   ATP + L-Histidine + TRNA(His) => AMP + L-Histidyl-tRNA(His) + Diphosphate  (cytoplasm)

16. Isoleucyl-tRNA synthetase (ILETRS), EC 6.1.1.5
   ATP + L-Isoleucine + TRNA(Ile) => AMP + L-Isoleucyl-tRNA(Ile) + Diphosphate  (cytoplasm)

17. Prolyl-tRNA synthetase (PROTRS), EC 6.1.1.15
   ATP + L-Proline + TRNA(Pro) => AMP + Diphosphate + L-Prolyl-tRNA(Pro)  (cytoplasm)

18. Seryl-tRNA synthetase (SERTRS), EC 6.1.1.11
   ATP + L-Serine + TRNA(Ser) => AMP + Diphosphate + L-Seryl-tRNA(Ser)  (cytoplasm)

19. Tyrosyl-tRNA synthetase (TYRTRS), EC 6.1.1.1
   ATP + TRNA(Tyr) + L-Tyrosine => AMP + Diphosphate + L-Tyrosyl-tRNA(Tyr)  (cytoplasm)

20. Asparaginyl tRNA synthetase (ASNTRS_1), EC 6.1.1.22
   L-Asparagine + ATP + TRNA Asn => AMP + L-Asparaginyl-tRNA(Asn) + H+ + Diphosphate  (cytoplasm)
   Genes: TP01_0818 or TP02_0746

21. Seryl-tRNA synthetase (selenocystein) (SERTRS2c), EC 6.1.1.11
   ATP + L-Serine + TRNA(SeCys) => AMP + Diphosphate + L-Seryl-tRNA(Sec)  (cytoplasm)